ABC transporters - Streptococcus agalactiae COH1
KEGG pathway sagt02010
Organism: Streptococcus agalactiae COH1 (Prokaryotes > Bacteria > Bacilli > Streptococcus)
Genes are placed on KEGG's reference pathway by orthology. The organism may not use every step.
Class: Environmental Information Processing > Membrane transport

Interactions and regulation (reference wiring, genes placed by orthology):
- Key: -> activation, -| inhibition, => induced expression, =| repressed expression, --- binding, -+- dissociation, ..> indirect effect, -/- lost interaction, ... state change.
- Orthophosphate is linked to the complex of GBSCOH1_1760 [pstB]/GBSCOH1_0907 [pstB]/GBSCOH1_0908 [pstB] + GBSCOH1_1761 [pstA]/GBSCOH1_0909 [pstA] + GBSCOH1_1762 [pstC]/GBSCOH1_0910 [pstC] + GBSCOH1_1763 [pstS]/GBSCOH1_0911 [pstS] (relation type not given)
- L-Glutamine is linked to the complex of GBSCOH1_1328 [glnQ] + GBSCOH1_1327 [glnH] (relation type not given)
- L-Aspartate/L-Glutamate/L-Glutamine is linked to the complex of GBSCOH1_0644 [peb1A] + GBSCOH1_0642 [peb1B]/GBSCOH1_0643 [peb1B] + GBSCOH1_0645 [peb1C] (relation type not given)
- Hemine is linked to the complex of GBSCOH1_0123 [hrtA] + GBSCOH1_0122 [hrtB] (relation type not given)
- Spermidine/Putrescine is linked to the complex of GBSCOH1_1017 [potA] + GBSCOH1_1016 [potB] + GBSCOH1_1015 [potC] + GBSCOH1_1014 [potD] (relation type not given)
- Fe3+ is linked to GBSCOH1_1740 [afuA] (relation type not given)
- L-Cystine is linked to the complex of GBSCOH1_0275 [tcyC] + GBSCOH1_1459 [tcyB]/GBSCOH1_0274 [tcyB] + GBSCOH1_0273 [tcyA]/GBSCOH1_1460 [tcyA]/GBSCOH1_1490 [tcyA] (relation type not given)
- L-Arginine/L-Lysine/L-Histidine is linked to the complex of GBSCOH1_1306 [artP] + GBSCOH1_0474 [artQ] + GBSCOH1_0475 [artR] (relation type not given)
- Maltose/Maltodextrin is linked to GBSCOH1_1718 [msmX] (relation type not given)
- Betaine/Choline/L-Proline is linked to the complex of GBSCOH1_1645 [proV] + GBSCOH1_1644 [proW] (relation type not given)
- Betaine/Choline/L-Proline is linked to the complex of GBSCOH1_1929 [opuA]/GBSCOH1_0231 [opuA] + GBSCOH1_0228 [opuBD]/GBSCOH1_0230 [opuBD] + GBSCOH1_1930 [opuC]/GBSCOH1_0229 [opuC] (relation type not given)
- Galactose oligosaccharide/Cyclomaltodextrin/Maltodextrin is linked to the complex of GBSCOH1_1718 [msmX] + GBSCOH1_1318 [ganQ] + GBSCOH1_1317 [ganP] + GBSCOH1_1316 [cycB] (relation type not given)
- L-Lysine is linked to the complex of GBSCOH1_0136 [lysY] + GBSCOH1_0137 [lysX1] (relation type not given)
- L-Valine/L-Leucine/L-Isoleucine is linked to the complex of GBSCOH1_1430 [livG] + GBSCOH1_1431 [livM] + GBSCOH1_1432 [livH] + GBSCOH1_1433 [livK] (relation type not given)
- Bacitracin is linked to the complex of GBSCOH1_0893 [braD] + GBSCOH1_0894 [braE] (relation type not given)
- Melibiose/Raffinose/Isomaltotriose is linked to GBSCOH1_1718 [msmX] (relation type not given)
- Mannitol/D-Sorbitol is linked to GBSCOH1_1718 [msmX] (relation type not given)
- D-Methionine is linked to the complex of GBSCOH1_1487 [metN]/GBSCOH1_0701 [metN] + GBSCOH1_1486 [metI]/GBSCOH1_0702 [metI] + GBSCOH1_1489 [metQ]/GBSCOH1_0703 [metQ]/GBSCOH1_0889 [metQ] (relation type not given)
- Sucrose/Maltose/alpha,alpha-Trehalose is linked to GBSCOH1_1718 [msmX] (relation type not given)
- Oligopeptide is linked to the complex of GBSCOH1_0153 [oppF] + GBSCOH1_0152 [oppD] + GBSCOH1_0151 [oppC] + GBSCOH1_0150 [oppB] + GBSCOH1_0898 [oppA]/GBSCOH1_0149 [oppA] (relation type not given)
- Nickel(2+) is linked to the complex of GBSCOH1_1370 [nikE] + GBSCOH1_1372 [nikD] + GBSCOH1_1373 [nikC] + GBSCOH1_1374 [nikB] + GBSCOH1_1375 [nikA] (relation type not given)
- Cellobiose is linked to GBSCOH1_1718 [msmX] (relation type not given)
- alpha-1,5-L-Arabinobiose/alpha-1,5-L-Arabinotriose/alpha-1,5-L-Arabinotetraose is linked to GBSCOH1_1718 [msmX] (relation type not given)
- Chitobiose is linked to GBSCOH1_1718 [msmX] (relation type not given)
- D-Glucose/D-Mannose is linked to GBSCOH1_1718 [msmX] (relation type not given)
- Adenosine/Inosine/Uridine is linked to the complex of GBSCOH1_0853 [bmpA]/GBSCOH1_0383 [bmpA] + GBSCOH1_0856 [nupC] + GBSCOH1_0854 [nupA] + GBSCOH1_0855 [nupB] (relation type not given)
- Zinc cation is linked to the complex of GBSCOH1_0157 [znuC] + GBSCOH1_0158 [znuB] + GBSCOH1_0520 [znuA]/GBSCOH1_1142 [znuA]/GBSCOH1_1733 [znuA] (relation type not given)
- Fe2+/Fe3+/Copper is linked to the complex of GBSCOH1_1389 [mtsB] + GBSCOH1_1388 [mtsC] + GBSCOH1_1390 [mtsA] (relation type not given)
- AI-2/D-Ribose/D-Xylose is linked to the complex of GBSCOH1_0118 [rbsA] + GBSCOH1_0117 [rbsC] + GBSCOH1_0116 [rbsB] (relation type not given)
- Biotin is linked to GBSCOH1_0377 [bioY] (relation type not given)
- Biotin is linked to the complex of GBSCOH1_1976 [ecfT]/GBSCOH1_1480 [ecfT]/GBSCOH1_0763 [ecfT] + GBSCOH1_1978 [ecfA1] + GBSCOH1_0377 [bioY] + GBSCOH1_1977 [ecfA2] (relation type not given)

Genes:
- GBSCOH1_1740: iron ABC transporter, iron-binding protein [K02012]
- GBSCOH1_1014: spermidine/putrescine ABC transporter,spermidine/putrescine-binding protein [K11069]
- GBSCOH1_1015: spermidine/putrescine ABC transporter, permease protein [K11070]
- GBSCOH1_1016: spermidine/putrescine ABC transporter, permease protein [K11071]
- GBSCOH1_1017: spermidine/putrescine ABC transporter,ATP-binding protein [K11072; EC 7.6.2.11]
- GBSCOH1_1644: amino acid ABC transporter, permease protein [K02001]
- GBSCOH1_1645: amino acid ABC transporter, ATP-binding protein [K02000; EC 7.6.2.9]
- GBSCOH1_1930: amino acid ABC transporter, amino acid-binding protein/permease protein [K05845]
- GBSCOH1_0229: Osmotically activated L-carnitine/choline ABC transporter, substrate-binding protein OpuCC [K05845]
- GBSCOH1_0228: Osmotically activated L-carnitine/choline ABC transporter, permease protein OpuCD [K05846]
- GBSCOH1_0230: Osmotically activated L-carnitine/choline ABC transporter, permease protein OpuCB [K05846]
- GBSCOH1_1929: amino acid ABC transporter, ATP-binding protein [K05847; EC 7.6.2.9]
- GBSCOH1_0231: Osmotically activated L-carnitine/choline ABC transporter, ATP-binding protein OpuCA [K05847; EC 7.6.2.9]
- GBSCOH1_1718: sugar ABC transporter, ATP-binding protein [K10112; EC 7.5.2.-]
- GBSCOH1_1316: maltose/maltodextrin ABC transporter, maltose/maltodextrin-binding protein [K15770]
- GBSCOH1_1317: maltose ABC transporter, permease protein [K15771]
- GBSCOH1_1318: maltose ABC transporter, permease protein [K15772]
- GBSCOH1_0853: lipoprotein [K07335]
- GBSCOH1_0383: lipoprotein [K07335]
- GBSCOH1_0855: ABC transporter, permease protein [K23535]
- GBSCOH1_0856: ABC transporter, permease protein [K23536]
- GBSCOH1_0854: sugar ABC transporter, ATP-binding protein [K23537]
- GBSCOH1_0116: ribose ABC transporter, periplasmic D-ribose-binding protein [K10439]
- GBSCOH1_0117: ribose ABC transporter, permease protein [K10440]
- GBSCOH1_0118: ribose ABC transporter, ATP-binding protein [K10441; EC 7.5.2.7]
- GBSCOH1_0119: ribose ABC transporter protein RbsD [K06726; EC 5.4.99.62]
- GBSCOH1_1763: probable hemolysin precursor [K02040]
- GBSCOH1_0911: phosphate ABC transporter, phosphate-binding protein [K02040]
- GBSCOH1_1762: phosphate ABC transporter, permease protein [K02037]
- GBSCOH1_0910: phosphate ABC transporter, permease protein [K02037]
- GBSCOH1_1761: phosphate ABC transporter, permease protein [K02038]
- GBSCOH1_0909: phosphate ABC transporter, permease protein [K02038]
- GBSCOH1_1760: phosphate ABC transporter, ATP-binding protein [K02036; EC 7.3.2.1]
- GBSCOH1_0907: phosphate ABC transporter, ATP-binding protein [K02036; EC 7.3.2.1]
- GBSCOH1_0908: phosphate ABC transporter, ATP-binding protein [K02036; EC 7.3.2.1]
- GBSCOH1_1327: GlnP [K10036]
- GBSCOH1_1328: amino acid ABC transporter, ATP-binding protein [K10038; EC 7.4.2.1]
- GBSCOH1_0644: amino acid ABC transporter, amino acid-binding protein [K10039]
- GBSCOH1_0642: amino acid ABC transporter, permease protein [K10040]
- GBSCOH1_0643: amino acid ABC transporter, permease protein [K10040]
- GBSCOH1_0645: amino acid ABC transporter, ATP-binding protein [K10041; EC 7.4.2.1]
- GBSCOH1_0273: ABC transporter, substrate-binding protein [K02424]
- GBSCOH1_1460: amino acid ABC transporter, substrate-binding protein [K02424]
- GBSCOH1_1490: ABC transporter, substrate-binding protein [K02424]
- GBSCOH1_1459: amino acid ABC transporter, permease protein [K10009]
- GBSCOH1_0274: amino acid ABC transporter, permease protein [K10009]
- GBSCOH1_0275: amino acid ABC transporter, ATP-binding protein [K10010; EC 7.4.2.1]
- GBSCOH1_1306: polar amino acid ABC transporter amino acid-binding protein [K23059]
- GBSCOH1_0474: amino acid ABC transporter, permease protein [K17077]
- GBSCOH1_0475: amino acid ABC transporter, ATP-binding protein [K23060; EC 7.4.2.1]
- GBSCOH1_0137: amino acid ABC transporter, amino acid-binding protein/permease protein [K17073]
- GBSCOH1_0136: amino acid ABC transporter, ATP-binding protein [K17076]
- GBSCOH1_1433: branched-chain amino acid ABC transporter, amino acid-binding protein [K01999]
- GBSCOH1_1432: branched-chain amino acid ABC transporter,permease protein [K01997]
- GBSCOH1_1431: branched-chain amino acid ABC transporter,permease protein [K01998]
- GBSCOH1_1430: branched-chain amino acid ABC transporter,ATP-binding protein [K01995]
- GBSCOH1_1489: YaeC family protein [K02073]
- GBSCOH1_0703: YaeC family protein [K02073]
- GBSCOH1_0889: lipoprotein [K02073]
- GBSCOH1_1486: ABC transporter, permease protein [K02072]
- GBSCOH1_0702: ABC transporter, permease protein [K02072]
- GBSCOH1_1487: ABC transporter, ATP-binding protein [K02071]
- GBSCOH1_0701: ABC transporter, ATP-binding protein [K02071]
- GBSCOH1_0898: ABC transporter, substrate-binding protein [K15580]
- GBSCOH1_0149: ABC transporter, substrate-binding protein [K15580]
- GBSCOH1_0150: oligopeptide ABC transporter, permease protein [K15581]
- GBSCOH1_0151: Oligopeptide transport system permease protein OppC [K15582]
- GBSCOH1_0152: oligopeptide ABC transporter, ATP-binding protein [K15583]
- GBSCOH1_0153: oligopeptide ABC transporter, ATP-binding protein [K10823]
- GBSCOH1_1375: peptide ABC transporter, peptide-binding protein [K15584]
- GBSCOH1_1374: peptide ABC transporter, permease protein [K15585]
- GBSCOH1_1373: peptide ABC transporter, permease protein [K15586]
- GBSCOH1_1372: peptide ABC transporter, ATP-binding protein [K15587; EC 7.2.2.11]
- GBSCOH1_1370: peptide ABC transporter, ATP-binding protein [K10824; EC 7.2.2.11]
- GBSCOH1_0520: inc ABC transporter, inc-binding adhesion liprotein [K09815]
- GBSCOH1_1142: lipoprotein lmb [K09815]
- GBSCOH1_1733: adhesion lipoprotein [K09815]
- GBSCOH1_0158: Zinc ABC transporter, permease protein [K09816]
- GBSCOH1_0157: Zinc ABC transporter, ATP-binding protein [K09817; EC 7.2.2.20]
- GBSCOH1_1390: manganese ABC transporter, manganese-binding adhesion liprotein [K11704]
- GBSCOH1_1388: manganese ABC transporter, permease protein [K11705]
- GBSCOH1_1389: manganese ABC transporter, ATP-binding protein [K11706]
- GBSCOH1_0377: BioY family protein [K03523]
- GBSCOH1_1976: cobalt transport family protein [K16785]
- GBSCOH1_1480: cobalt transport family protein [K16785]
- GBSCOH1_0763: conserved hypothetical protein [K16785]
- GBSCOH1_1978: ABC transporter, ATP-binding protein [K16786; EC 7.-.-.-]
- GBSCOH1_1977: ABC transporter, ATP-binding protein [K16787; EC 7.-.-.-]
- GBSCOH1_0591: cylB protein [K11051]
- GBSCOH1_0590: cylA protein [K11050]
- GBSCOH1_0122: Heme efflux system permease HrtB [K09813]
- GBSCOH1_0123: Heme efflux system ATPase HrtA [K09814; EC 7.6.2.-]
- GBSCOH1_1818: membrane protein, putative [K16916]
- GBSCOH1_1819: ABC transporter, ATP-binding protein [K16917]
- GBSCOH1_0894: ABC transporter, permease protein, putative [K19084]
- GBSCOH1_0893: ABC transporter, ATP-binding protein [K19083]
- GBSCOH1_0504: cell division ABC transporter, permease protein FtsX [K09811]
- GBSCOH1_0503: cell division ABC transporter, ATP-binding protein FtsE [K09812]
- GBSCOH1_0444: ABC transporter, ATP-binding/permease protein [K18889]
- GBSCOH1_0445: ABC transporter, ATP-binding/permease protein [K18890]
- GBSCOH1_1198: ABC transporter, ATP-binding/permease protein [K18887]
- GBSCOH1_1191: ABC transporter, ATP-binding/permease protein [K18887]
- GBSCOH1_0977: ABC transporter, ATP-binding/permease protein [K18887]
- GBSCOH1_1197: ABC transporter, ATP-binding/permease protein [K18888]
- GBSCOH1_1190: ABC transporter, ATP-binding/permease protein [K18888]
- GBSCOH1_0976: ABC transporter, ATP-binding/permease protein [K18888]
- GBSCOH1_1752: transport ATP-binding protein coma [K20344]
- GBSCOH1_1586: ABC transporter, ATP-binding protein CydC [K16012]
- GBSCOH1_1587: ABC transporter, ATP-binding protein CydD [K16013]
